One subsystem of Gut microbiome atlas model msp_1404, a genome-scale metabolic model of Prevotella bivia (metagenomic species pangenome msp_1404): 7 reactions.
The model file names no subsystems; reactions are grouped by the subsystem or pathway that their identifiers have in BiGG, VMH, KEGG or MetaCyc, so a group may be only a fragment of its pathway.

1. UDPglucose:NAD+ oxidoreductase, EC 1.1.1.22
   H2O + 2 NAD + UDP-glucose => 2 NADH + 3 H+ + UDPglucuronate  (cytosol)

2. D-xylose:NADP+ 1-oxidoreductase, EC 1.1.1.179
   NADP + Xylose <=> NADPH + H+ + D-Xylonolactone  (cytosol)

3. D-Xylose ketol-isomerase, EC 5.3.1.5
   Xylose <=> D-Lyxulose  (cytosol)

4. ATP:D-ribulose 5-phosphotransferase, EC 2.7.1.16, 2.7.1.47
   ATP + D-Ribulose => ADP + D-Ribulose5-phosphate  (cytosol)

5. ATP:L-rhamnulose 1-phosphotransferase, EC 2.7.1.5
   ATP + L-Lyxulose <=> ADP + L-Xylulose 1-phosphate  (cytosol)

6. ATP:L-ribulose 5-phosphotransferase, EC 2.7.1.16
   ATP + L-Ribulose => ADP + L-ribulose-5-phosphate  (cytosol)

7. CTP:D-ribitol-5-phosphate cytidylyltransferase, EC 2.7.7.40
   CTP + Ribitol 5-phosphate <=> PPi + CDP-ribitol  (cytosol)

Subsystem: Pentose and glucuronate interconversions